Pseudomonas_fluorescens_SBW25_SEED_model (auz107/DS_Lab): Glycine, serine and threonine metabolism
Organism: Pseudomonas fluorescens
26 reactions and 52 genes.
The model file names no subsystems; reactions are grouped by the subsystem or pathway that their identifiers have in BiGG, VMH, KEGG or MetaCyc, so a group may be only a fragment of its pathway.

1. Sarcosine:oxygen oxidoreductase (demethylating), EC 1.5.3.1
   Sarcosine + H2O + O2 → Formaldehyde + H2O2 + Glycine  (cytosol)
   Genes: (kb|g.392.peg.1280 or kb|g.392.peg.5102) and (kb|g.392.peg.5802 or kb|g.392.peg.1140)

2. L-Threonine acetaldehyde-lyase, EC 4.1.2.5
   L-Threonine ⇌ Acetaldehyde + Glycine  (cytosol)
   Genes: kb|g.392.peg.4212 or kb|g.392.peg.5252

3. glycine:lipoylprotein oxidoreductase (decarboxylating and, EC 1.4.4.2
   Glycine + H+ + Lipoylprotein → S-Aminomethyldihydrolipoylprotein + CO2  (cytosol)
   Genes: kb|g.392.peg.4539

4. S-aminomethyldihydrolipoylprotein:(6S)-tetrahydrofolate, EC 2.1.2.10
   S-Aminomethyldihydrolipoylprotein + Tetrahydrofolate → 5-10-Methylenetetrahydrofolate + NH3 + Dihydrolipolprotein  (cytosol)
   Genes: (kb|g.392.peg.5295 or kb|g.392.peg.4328) and (kb|g.392.peg.5629 or kb|g.392.peg.4220)

5. 5,10-Methylenetetrahydrofolate:glycine hydroxymethyltransferase, EC 2.1.2.1
   5-10-Methylenetetrahydrofolate + H2O + Glycine ⇌ L-Serine + Tetrahydrofolate  (cytosol)
   Genes: kb|g.392.peg.5908 or kb|g.392.peg.4345

6. L-Serine hydro-lyase (adding indoleglycerol-phosphate), EC 4.2.1.20
   Indoleglycerol phosphate + L-Serine → Glyceraldehyde3-phosphate + H2O + L-Tryptophan  (cytosol)
   Genes: kb|g.392.peg.1850 and kb|g.392.peg.1216

7. L-serine ammonia-lyase, EC 4.3.1.17
   L-Serine → NH3 + Pyruvate  (cytosol)
   Genes: kb|g.392.peg.4695 or kb|g.392.peg.5296 or kb|g.392.peg.127

8. dihydrolipoylprotein:NAD+ oxidoreductase, EC 1.8.1.4
   NAD + Dihydrolipolprotein ⇌ NADH + H+ + Lipoylprotein  (cytosol)
   Genes: ((kb|g.392.peg.5295 or kb|g.392.peg.4328) and unknown genes or ((kb|g.392.peg.5295 or kb|g.392.peg.4328) and kb|g.392.peg.4539)

9. Aminoacetic acid:oxygen oxidoreductase (deaminating), EC 1.4.3.3
   H2O + Glycine + O2 → H2O2 + NH3 + Glyoxalate  (cytosol)
   Genes: kb|g.392.peg.57

10. L-Homoserine:NADP+ oxidoreductase, EC 1.1.1.3
   NADP + L-Homoserine ⇌ NADPH + L-Aspartate4-semialdehyde + H+  (cytosol)
   Genes: kb|g.392.peg.1686 or kb|g.392.peg.4173

11. L-Homoserine:NAD+ oxidoreductase, EC 1.1.1.3
   NAD + L-Homoserine ⇌ NADH + L-Aspartate4-semialdehyde + H+  (cytosol)
   Genes: kb|g.392.peg.1686 or kb|g.392.peg.4173

12. D-Glycerate:NADP+ 2-oxidoreductase, EC 1.1.1.29
   NAD + Glycerate ⇌ NADH + H+ + Hydroxypyruvate  (cytosol)
   Genes: kb|g.392.peg.343

13. D-Glycerate:NADP+ 2-oxidoreductase, EC 1.1.1.79
   NADP + Glycerate ⇌ NADPH + H+ + Hydroxypyruvate  (cytosol)
   Genes: kb|g.392.peg.343

14. L-Cystathionine Lysteine-lyase (deaminating), EC 4.4.1.1
   Cytidine + H2O → 2-Oxobutyrate + NH3 + L-Cysteine  (cytosol)
   Genes: kb|g.392.peg.2616

15. 3-Phosphoserine:2-oxoglutarate aminotransferase, EC 2.6.1.52
   2-Oxoglutarate + phosphoserine ⇌ L-Glutamate + 3-Phosphonooxypyruvate  (cytosol)
   Genes: kb|g.392.peg.863

16. 3-Phospho-D-glycerate:NAD+ 2-oxidoreductase, EC 1.1.1.95
   NAD + 3-Phosphoglycerate ⇌ 3-Phosphonooxypyruvate + NADH + H+  (cytosol)
   Genes: kb|g.392.peg.3509 or kb|g.392.peg.285 or kb|g.392.peg.153 or kb|g.392.peg.5845 or kb|g.392.peg.2893 or kb|g.392.peg.2156 or kb|g.392.peg.1035

17. ATP:L-homoserine O-phosphotransferase, EC 2.7.1.39
   ATP + L-Homoserine ⇌ ADP + O-Phospho-L-homoserine  (cytosol)
   Genes: kb|g.392.peg.4808

18. O-Phospho-L-homoserine phospho-lyase (adding water), EC 4.2.99.2
   H2O + O-Phospho-L-homoserine → H+ + Phosphate + L-Threonine  (cytosol)
   Genes: kb|g.392.peg.1043 or kb|g.392.peg.4476 or kb|g.392.peg.4928

19. L-threonine ammonia-lyase, EC 4.3.1.19
   L-Threonine → 2-Oxobutyrate + NH3  (cytosol)
   Genes: kb|g.392.peg.2357 or kb|g.392.peg.2260 or kb|g.392.peg.5210

20. ATP:L-aspartate 4-phosphotransferase, EC 2.7.2.4
   L-Aspartate + ATP + H+ ⇌ ADP + 4-Phospho-L-aspartate  (cytosol)
   Genes: kb|g.392.peg.4457

21. L-Aspartate-4-semialdehyde:NADP+ oxidoreductase (phosphorylating), EC 1.2.1.11
   4-Phospho-L-aspartate + NADPH → NADP + L-Aspartate4-semialdehyde + Phosphate  (cytosol)
   Genes: kb|g.392.peg.3676 or kb|g.392.peg.362 or kb|g.392.peg.3386

22. ATP:(R)-glycerate 3-phosphotransferase, EC 2.7.1.31
   Glycerate + ATP ⇌ 3-Phosphoglycerate + ADP  (cytosol)
   Genes: kb|g.392.peg.1253 or kb|g.392.peg.2143

23. L-O-Phosphoserine phosphohydrolase, EC 3.1.3.3
   H2O + phosphoserine → L-Serine + H+ + Phosphate  (cytosol)
   Genes: kb|g.392.peg.5350 or kb|g.392.peg.5852 or kb|g.392.peg.1761 or kb|g.392.peg.5640 or kb|g.392.peg.4213

24. choline dehydrogenase, EC 1.1.1.1
   NAD + Choline ⇌ NADH + H+ + Betaine aldehyde  (cytosol)
   Genes: kb|g.392.peg.5104 or kb|g.392.peg.1897

25. p-cumic alcohol:NAD+ oxidoreductase, EC 1.2.1.8
   NAD + H2O + Betaine aldehyde → NADH + BET + 2 H+  (cytosol)
   Genes: kb|g.392.peg.5952

26. p-Cumic alcohol:NADP+ oxidoreductase, EC 1.2.1.8
   H2O + NADP + Betaine aldehyde → NADPH + BET + 2 H+  (cytosol)
   Genes: kb|g.392.peg.5952

Genes: kb|g.392.peg.4212, kb|g.392.peg.5252, kb|g.392.peg.1280, kb|g.392.peg.5102, kb|g.392.peg.5802, kb|g.392.peg.1140, kb|g.392.peg.1686, kb|g.392.peg.4173, kb|g.392.peg.343, kb|g.392.peg.3509, kb|g.392.peg.285, kb|g.392.peg.153, kb|g.392.peg.5845, kb|g.392.peg.2893, kb|g.392.peg.2156, kb|g.392.peg.1035, kb|g.392.peg.2357, kb|g.392.peg.2260, kb|g.392.peg.5210, kb|g.392.peg.4539, kb|g.392.peg.1043, kb|g.392.peg.4476, kb|g.392.peg.4928, kb|g.392.peg.1850, kb|g.392.peg.1216, kb|g.392.peg.5952, kb|g.392.peg.57, kb|g.392.peg.2616, kb|g.392.peg.863, kb|g.392.peg.4808, kb|g.392.peg.5908, kb|g.392.peg.4345, kb|g.392.peg.4695, kb|g.392.peg.5296, kb|g.392.peg.127, kb|g.392.peg.4457, kb|g.392.peg.5295, kb|g.392.peg.4328, kb|g.392.peg.5629, kb|g.392.peg.4220, kb|g.392.peg.1253, kb|g.392.peg.2143, kb|g.392.peg.3676, kb|g.392.peg.362, kb|g.392.peg.3386, kb|g.392.peg.5350, kb|g.392.peg.5852, kb|g.392.peg.1761, kb|g.392.peg.5640, kb|g.392.peg.4213, kb|g.392.peg.5104, kb|g.392.peg.1897